Clostridium saccharobutylicum (jmcamza/biotech-strains-gems): genome-scale metabolic model of Clostridium saccharobutylicum
File Clostridium saccharobutylicum.xml in the GitHub repository jmcamza/biotech-strains-gems.

The model has 1462 reactions, 1075 metabolites and 796 genes. Metabolites by compartment: cytosol 745, extracellular space 176, periplasm 154.
The model file names no subsystems; reactions are grouped by the subsystem or pathway that their identifiers have in BiGG, VMH, KEGG or MetaCyc, so a group may be only a fragment of its pathway.

Subsystems (reactions, genes):
- Exchange and demand reactions: 177, 0
- Cofactor and Prosthetic Group Biosynthesis: 109, 96
- Glycerophospholipid metabolism: 100, 16
- Transport, Inner Membrane: 96, 47
- Cell Envelope Biosynthesis: 94, 46
- Nucleotide Salvage Pathway: 94, 57
- Transport: 93, 128
- Alternate Carbon Metabolism: 78, 70
- Transport, Outer Membrane Porin: 67, 1
- Membrane Lipid Metabolism: 49, 19
- Transport, extracellular: 34, 28
- Inorganic Ion Transport and Metabolism: 27, 14
- Arginine and proline metabolism: 25, 23
- Purine and Pyrimidine Biosynthesis: 22, 23
- Glycolysis / Gluconeogenesis: 20, 30
- Tyrosine, Tryptophan, and Phenylalanine Metabolism: 19, 26
- Reactions with no subsystem: 18, 15
- Lipids: 15, 4
- Valine, leucine, and isoleucine metabolism: 15, 14
- Methionine Metabolism: 13, 12
- Threonine and Lysine Metabolism: 13, 17
- Transport, Outer Membrane: 12, 1
- Murein Biosynthesis: 12, 5
- Cysteine Metabolism: 11, 17
- Murein Recycling: 11, 6
- Pentose phosphate pathway: 11, 17
- Histidine metabolism: 10, 14
- Pyruvate metabolism: 8, 8
- Nitrogen metabolism: 8, 7
- Folate Metabolism: 8, 6
- Cell wall: 8, 4
- Citric Acid Cycle: 7, 9
- Alanine and Aspartate Metabolism: 7, 11
- Glycine and Serine Metabolism: 7, 13
- Galactose metabolism: 6, 6
- Carbohydrates and related molecules: 6, 4
- Aromatic Compound degradation: 6, 1
- Oxidative Phosphorylation: 6, 5
- Fatty acid synthesis: 6, 0
- NAD Metabolism: 6, 6
- Methylglyoxal Metabolism: 5, 9
- Energy Metabolism: 5, 7
- Anaplerotic Reactions: 5, 6
- Fatty Acid Degradation: 4, 4
- Starch and sucrose metabolism: 4, 4
- Butanoate metabolism: 4, 5
- Amino Acid Metabolism: 4, 6
- Amino acids and related molecules: 4, 3
- Valine, leucine and isoleucine degradation: 4, 2
- Xylan Metabolism: 4, 3
- Vitamins and Cofactor Biosynthesis: 3, 3
- Nucleotide Metabolism: 3, 3
- Glycerolipid metabolism: 3, 3
- ATP-driven transport: 3, 8
- Pyrimidine metabolism: 3, 3
- Fatty acid activation: 3, 1
- Membrane Metabolism: 3, 1
- Fatty Acid Metabolism: 3, 0
- Fructose and mannose metabolism: 3, 3
- Central Metabolism: 3, 5
- Sulfur metabolism: 2, 1
- Alanine, aspartate and glutamate metabolism: 2, 2
- cyanophycin metabolism: 2, 2
- Secondary transporters: 2, 2
- Folate biosynthesis: 2, 2
- Riboflavin metabolism: 2, 2
- Glucan Metabolism: 2, 3
- Glyoxylate and dicarboxylate metabolism: 2, 3
- Laminarine Metabolism: 2, 3
- Biomass and maintenance functions: 2, 3
- Nitrate Reduction Pathway: 2, 6
- Aromatic Compounds Degradation, B Ketoadipate pathway: 1, 0
- Benzoate degradation: 1, 1
- Urea cycle and metabolism of amino groups: 1, 1
- Pentose and glucuronate interconversions: 1, 1
- Vitamins & Cofactor Biosynthesis: 1, 1
- Pyruvate Met: 1, 1
- Thiamine metabolism: 1, 1
- IMP Biosynthesis: 1, 1
- Stickland Reaction: 1, 1
- Phenylalanine, tyrosine and tryptophan biosynthesis: 1, 2
- Coenzymes and prosthetic groups: 1, 1
- Cellulose Metabolism: 1, 1
- Phosphate and sulfur: 1, 0
- Membrane bioenergetics: 1, 1
- Teichoic acid biosynthesis: 1, 0
- Glutamate metabolism: 1, 2
- Glyoxylate Metabolism: 1, 1
- Calvin cycle/Pentose phosphate pathway: 1, 1
- Glutathione metabolism: 1, 1
- Nitrite metabolism: 1, 1
- 1 2 Propanediol Catabolism: 1, 1
- Nicotinate and nicotinamide metabolism: 1, 1
- Purine metabolism: 1, 1
- TCA cycle: 1, 1
- Starch metabolism: 1, 1
- Raffinose Metabolism: 1, 2
- Nucleotides: 1, 2
- Oxidoreduction of electron transfer metabolites: 1, 1
- Lipopolysaccharide biosynthesis: 1, 0
- Glycine, serine, alanine, and threonine metabolism: 1, 1
- Tryptophan metabolism: 1, 3
- Aminosugar metabolism: 1, 2
- Nucleotides and nucleic acids: 1, 0

Biomass reaction Biomass reaction: 0.000223 10-Formyltetrahydrofolate + 0.513689 L-Alanine + 0.000223 S-Adenosyl-L-methionine + 0.295792 L-Arginine + 0.241055 L-Asparagine + 0.241055 L-Aspartate + 54.1248 ATP + 0.005205 Calcium + 0.005205 Chloride + 0.000576 Coenzyme A + 0.0001 Co2+ + 0.133508 CTP + 0.000709 Cu2+ + 0.09158 L-Cysteine + 0.026166 DATP + 0.027017 DCTP + 0.027017 DGTP + 0.026166 DTTP + 0.000223 Flavin adenine dinucleotide oxidized + 0.006715 Fe2+ + 0.007808 Fe3+ + 0.26316 L-Glutamine + 0.26316 L-Glutamate + 0.612638 Glycine + 0.001 Glycerol teichoic acid n45 unlinked unsubstituted + 0.001 Glycerol teichoic acid n45 unlinked D ala substituted + 0.001 Glycerol teichoic acid n45 unlinked glucose substituted + 0.215096 GTP + 48.6015 H2O + 0.094738 L-Histidine + 0.290529 L-Isoleucine + 0.195193 Potassium + 0.450531 L-Leucine + 5e-05 Lipoteichoic acid n24 linked glucose substituted + 5e-05 Lipoteichoic acid n24 linked N acetyl D glucosamine + 5e-05 Lipoteichoic acid n24 linked D alanine substituted + 5e-05 Lipoteichoic acid n24 linked unsubstituted + 0.343161 L-Lysine + 0.153686 L-Methionine + 0.008675 Magnesium + 0.000223 5,10-Methylenetetrahydrofolate + 0.000691 Mn2+ + 0.0001 Menaquinol 8 + 0.001831 Nicotinamide adenine dinucleotide + 0.000447 Nicotinamide adenine dinucleotide phosphate + 0.01 Peptidoglycan subunit of Bacillus subtilis + 0.185265 L-Phenylalanine + 0.221055 L-Proline + 0.000223 Pyridoxal 5'-phosphate + 0.000223 Riboflavin + 0.215792 L-Serine + 0.004338 Sulfate + 0.000223 5,6,7,8-Tetrahydrofolate + 0.000223 Thiamine diphosphate + 0.253687 L-Threonine + 0.056843 L-Tryptophan + 0.137896 L-Tyrosine + 0.144104 UTP + 0.423162 L-Valine + 0.000341 Zinc => 53.95 ADP + 53.95 H+ + 53.9457 Phosphate + 0.773903 Diphosphate